G177_gf (liaochen1988/Deep_learning_metabolomics_Sergei): Pentose phosphate pathway
Organism: an organism or community that the file does not name
7 reactions and 1 gene.
The model file names no subsystems; reactions are grouped by the subsystem or pathway that their identifiers have in BiGG, VMH, KEGG or MetaCyc, so a group may be only a fragment of its pathway.

1. Ribose-5-phosphate isomerase (RPI), EC 5.3.1.6
   Alpha-D-Ribose 5-phosphate <-> D-Ribulose 5-phosphate  (cytosol)

2. Ribulose 5-phosphate 3-epimerase (RPE), EC 5.1.3.1
   D-Ribulose 5-phosphate <-> D-Xylulose 5-phosphate  (cytosol)

3. Transketolase (TKT1), EC 2.2.1.1
   Alpha-D-Ribose 5-phosphate + D-Xylulose 5-phosphate <-> Glyceraldehyde 3-phosphate + Sedoheptulose 7-phosphate  (cytosol)

4. Transaldolase (TALA), EC 2.2.1.2
   Glyceraldehyde 3-phosphate + Sedoheptulose 7-phosphate <-> D-Erythrose 4-phosphate + D-Fructose 6-phosphate  (cytosol)

5. Transketolase (TKT2), EC 2.2.1.1
   D-Erythrose 4-phosphate + D-Xylulose 5-phosphate <-> D-Fructose 6-phosphate + Glyceraldehyde 3-phosphate  (cytosol)

6. Phosphofructokinase (s7p) (PFK_3), EC 2.7.1.11
   ATP + Sedoheptulose 7-phosphate -> ADP + H+ + Sedoheptulose 1,7-bisphosphate  (cytosol)
   Genes: PFFPKHCH_01285

7. Sedoheptulose-bisphosphatase (SBP), EC 3.1.3.11, 3.1.3.37
   H2O + Sedoheptulose 1,7-bisphosphate -> Phosphate + Sedoheptulose 7-phosphate  (cytosol)